One subsystem of agita_genomic (mishakula-group/Dechloromonas_agitata_GSM), a genome-scale metabolic model of an organism or community that the file does not name: 8 reactions and 8 genes.
The model file names no subsystems; reactions are grouped by the subsystem or pathway that their identifiers have in BiGG, VMH, KEGG or MetaCyc, so a group may be only a fragment of its pathway.

- Chorismate0 [agitata_c] + NH30 [agitata_c] + 0.01 agitata_ANS2_agitata_c upper bound [fraction_reaction] -> Anthranilate0 [agitata_c] + H2O0 [agitata_c] + H+0 [agitata_c] + Pyruvate0 [agitata_c]. chorismate pyruvate-lyase (amino-accepting; anthranilate-forming) (EC 4.1.3.27), encoded by agitata_NZ_KI912532_1_1706145_1707605 and agitata_NZ_KI912532_1_1708817_1709380.
- Pretyrosine0 [agitata_c] + H+0 [agitata_c] + 0.01 agitata_AROH_agitata_c upper bound [fraction_reaction] -> CO20 [agitata_c] + H2O0 [agitata_c] + L-Phenylalanine0 [agitata_c]. L-arogenate hydro-lyase (decarboxylating; L-phenylalanine-forming) (EC 4.2.1.51), encoded by agitata_NZ_KI912532_1_3332689_3331628.
- H+0 [agitata_c] + Prephenate0 [agitata_c] + 0.01 agitata_rxn01000_agitata_c0_agitata_c upper bound [fraction_reaction] -> CO20 [agitata_c] + H2O0 [agitata_c] + Phenylpyruvate0 [agitata_c]. prephenate hydro-lyase (decarboxylating; phenylpyruvate-forming) (EC 4.2.1.51), encoded by agitata_NZ_KI912532_1_3332689_3331628.
- Pretyrosine0 [agitata_c] + Oxaloacetate0 [agitata_c] + 0.01 agitata_rxn01270_agitata_c0_agitata_c upper bound [fraction_reaction] <-> L-Aspartate0 [agitata_c] + Prephenate0 [agitata_c] + 0.01 agitata_rxn01270_agitata_c0_agitata_c lower bound [fraction_reaction]. L-arogenate:2-oxoglutarate aminotransferase (EC 2.6.1.57), encoded by agitata_NZ_KI912532_1_2686672_2685488.
- Indoleglycerol phosphate0 [agitata_c] + 0.01 agitata_G3PL_agitata_c upper bound [fraction_reaction] <-> Glyceraldehyde3-phosphate0 [agitata_c] + indol0 [agitata_c] + 0.01 agitata_G3PL_agitata_c lower bound [fraction_reaction]. (1S,2R)-1-C-(indol-3-yl)glycerol 3-phosphate D-glyceraldehyde-3-phosphate-lyase (EC 4.2.1.20), encoded by agitata_NZ_KI912532_1_95934_95143 and agitata_NZ_KI912532_1_97124_95937.
- Indoleglycerol phosphate0 [agitata_c] + L-Serine0 [agitata_c] + 0.01 agitata_SERH_agitata_c upper bound [fraction_reaction] -> Glyceraldehyde3-phosphate0 [agitata_c] + H2O0 [agitata_c] + L-Tryptophan0 [agitata_c]. L-serine hydro-lyase [adding 1-C-(indol-3-yl)glycerol 3-phosphate; L-tryptophan and glyceraldehyde-3-phosphate-forming] (EC 4.2.1.20), encoded by agitata_NZ_KI912532_1_95934_95143 and agitata_NZ_KI912532_1_97124_95937.
- Phosphoenolpyruvate0 [agitata_c] + 3-phosphoshikimate0 [agitata_c] + 0.01 agitata_PSCIT_agitata_c upper bound [fraction_reaction] <-> 5-O--1-Carboxyvinyl-3-phosphoshikimate0 [agitata_c] + Phosphate0 [agitata_c] + 0.01 agitata_PSCIT_agitata_c lower bound [fraction_reaction]. Phosphoenolpyruvate:3-phosphoshikimate 5-O-(1-carboxyvinyl)-transferase (EC 2.5.1.19), encoded by agitata_NZ_KI912532_1_3309011_3307737.
- N-5-phosphoribosyl-anthranilate0 [agitata_c] + 0.01 agitata_PRAI_agitata_c upper bound [fraction_reaction] <-> 1-(2arboxyphenylamino)-1-deoxyribulose 5-phosphate0 [agitata_c] + 0.01 agitata_PRAI_agitata_c lower bound [fraction_reaction]. N-(5-Phospho-beta-D-ribosyl)anthranilate ketol-isomerase (EC 5.3.1.24), encoded by agitata_NZ_KI912532_1_97898_97317.

Subsystem: Phenylalanine, tyrosine and tryptophan biosynthesis